Reactions with no subsystem in Komagataella phaffii GS115 (part 19 of 122)
Subsystem of modelPP_BGL (edkerk/pcSecYeastSpecies), a genome-scale metabolic model of Komagataella phaffii GS115. It holds 18080 reactions and 849 genes.

- H2O + PAS_chr3_0369_GPI_G5 → ethamp + PAS_chr3_0369_GPI_G6 in the endoplasmic reticulum. PAS_chr3_0369_GPI_removes a PEtN on the second mannose_Ted1p, no gene assigned.
- 6-O-2-O-((2-aminoethyl)phosphoryl)-alpha-D-mannosyl-(1-2)-{alpha-D-mannosyl-2-O-((2-aminoethyl)phosphoryl)-(1-2)-alpha-D-mannosyl-(1-6)-2-O-((2-aminoethyl)phosphoryl)-alpha-D-mannosyl-(1-4)-alpha-D-glucosaminyl}-O-acyl-1-phosphatidyl-1D-myo-inositol + PAS_chr3_0467 → H2O + PAS_chr3_0467_GPI_G1 in the endoplasmic reticulum. PAS_chr3_0467_GPI_the luminal part of the protein is attached to a GPI anchor via a phosphoethanolaminethe luminal part of the protein is attached to a GPI anchor via a phosphoethanolamine_GPIR_complex, no gene assigned.
- PAS_chr3_0467_GPI_G1 → hdca + PAS_chr3_0467_GPI_G2 in the endoplasmic reticulum. PAS_chr3_0467_GPI_removes the acyl chain from the inositol_Bst1p, no gene assigned.
- H2O + PAS_chr3_0467_GPI_G2 → ocdcea + PAS_chr3_0467_GPI_G3 in the endoplasmic reticulum. PAS_chr3_0467_GPI_removal of the unsaturated acyl chain at the sn-2 position of diacylglycerol to form lyso-GPI_Per1p, no gene assigned.
- Hexacosanoyl-CoA + PAS_chr3_0467_GPI_G3 → H+ + CoA + PAS_chr3_0467_GPI_G4 in the endoplasmic reticulum. PAS_chr3_0467_GPI_C26 saturated acyl chain is transferred to the sn-2 position_Gup1p, no gene assigned.
- Ceramide 3 Phytosphingosinen C260OH C44H89NO5 + PAS_chr3_0467_GPI_G4 → 1,2-Diacylglycerol, yeast-specific + PAS_chr3_0467_GPI_G5 in the endoplasmic reticulum. PAS_chr3_0467_GPI_the lipid moiety is further changed to ceramide consisting of PHS with a hydroxy-C26 fatty acid_Cwh43p_Las21p_Mcd4p_complex, no gene assigned.
- H2O + PAS_chr3_0467_GPI_G5 → ethamp + PAS_chr3_0467_GPI_G6 in the endoplasmic reticulum. PAS_chr3_0467_GPI_removes a PEtN on the second mannose_Ted1p, no gene assigned.
- 6-O-2-O-((2-aminoethyl)phosphoryl)-alpha-D-mannosyl-(1-2)-{alpha-D-mannosyl-2-O-((2-aminoethyl)phosphoryl)-(1-2)-alpha-D-mannosyl-(1-6)-2-O-((2-aminoethyl)phosphoryl)-alpha-D-mannosyl-(1-4)-alpha-D-glucosaminyl}-O-acyl-1-phosphatidyl-1D-myo-inositol + PAS_chr3_1236 → H2O + PAS_chr3_1236_GPI_G1 in the endoplasmic reticulum. PAS_chr3_1236_GPI_the luminal part of the protein is attached to a GPI anchor via a phosphoethanolaminethe luminal part of the protein is attached to a GPI anchor via a phosphoethanolamine_GPIR_complex, no gene assigned.
- PAS_chr3_1236_GPI_G1 → hdca + PAS_chr3_1236_GPI_G2 in the endoplasmic reticulum. PAS_chr3_1236_GPI_removes the acyl chain from the inositol_Bst1p, no gene assigned.
- H2O + PAS_chr3_1236_GPI_G2 → ocdcea + PAS_chr3_1236_GPI_G3 in the endoplasmic reticulum. PAS_chr3_1236_GPI_removal of the unsaturated acyl chain at the sn-2 position of diacylglycerol to form lyso-GPI_Per1p, no gene assigned.
- Hexacosanoyl-CoA + PAS_chr3_1236_GPI_G3 → H+ + CoA + PAS_chr3_1236_GPI_G4 in the endoplasmic reticulum. PAS_chr3_1236_GPI_C26 saturated acyl chain is transferred to the sn-2 position_Gup1p, no gene assigned.
- Ceramide 3 Phytosphingosinen C260OH C44H89NO5 + PAS_chr3_1236_GPI_G4 → 1,2-Diacylglycerol, yeast-specific + PAS_chr3_1236_GPI_G5 in the endoplasmic reticulum. PAS_chr3_1236_GPI_the lipid moiety is further changed to ceramide consisting of PHS with a hydroxy-C26 fatty acid_Cwh43p_Las21p_Mcd4p_complex, no gene assigned.
- H2O + PAS_chr3_1236_GPI_G5 → ethamp + PAS_chr3_1236_GPI_G6 in the endoplasmic reticulum. PAS_chr3_1236_GPI_removes a PEtN on the second mannose_Ted1p, no gene assigned.
- 6-O-2-O-((2-aminoethyl)phosphoryl)-alpha-D-mannosyl-(1-2)-{alpha-D-mannosyl-2-O-((2-aminoethyl)phosphoryl)-(1-2)-alpha-D-mannosyl-(1-6)-2-O-((2-aminoethyl)phosphoryl)-alpha-D-mannosyl-(1-4)-alpha-D-glucosaminyl}-O-acyl-1-phosphatidyl-1D-myo-inositol + PAS_chr4_0153 → H2O + PAS_chr4_0153_GPI_G1 in the endoplasmic reticulum. PAS_chr4_0153_GPI_the luminal part of the protein is attached to a GPI anchor via a phosphoethanolaminethe luminal part of the protein is attached to a GPI anchor via a phosphoethanolamine_GPIR_complex, no gene assigned.
- PAS_chr4_0153_GPI_G1 → hdca + PAS_chr4_0153_GPI_G2 in the endoplasmic reticulum. PAS_chr4_0153_GPI_removes the acyl chain from the inositol_Bst1p, no gene assigned.
- H2O + PAS_chr4_0153_GPI_G2 → ocdcea + PAS_chr4_0153_GPI_G3 in the endoplasmic reticulum. PAS_chr4_0153_GPI_removal of the unsaturated acyl chain at the sn-2 position of diacylglycerol to form lyso-GPI_Per1p, no gene assigned.
- Hexacosanoyl-CoA + PAS_chr4_0153_GPI_G3 → H+ + CoA + PAS_chr4_0153_GPI_G4 in the endoplasmic reticulum. PAS_chr4_0153_GPI_C26 saturated acyl chain is transferred to the sn-2 position_Gup1p, no gene assigned.
- Ceramide 3 Phytosphingosinen C260OH C44H89NO5 + PAS_chr4_0153_GPI_G4 → 1,2-Diacylglycerol, yeast-specific + PAS_chr4_0153_GPI_G5 in the endoplasmic reticulum. PAS_chr4_0153_GPI_the lipid moiety is further changed to ceramide consisting of PHS with a hydroxy-C26 fatty acid_Cwh43p_Las21p_Mcd4p_complex, no gene assigned.
- H2O + PAS_chr4_0153_GPI_G5 → ethamp + PAS_chr4_0153_GPI_G6 in the endoplasmic reticulum. PAS_chr4_0153_GPI_removes a PEtN on the second mannose_Ted1p, no gene assigned.
- 6-O-2-O-((2-aminoethyl)phosphoryl)-alpha-D-mannosyl-(1-2)-{alpha-D-mannosyl-2-O-((2-aminoethyl)phosphoryl)-(1-2)-alpha-D-mannosyl-(1-6)-2-O-((2-aminoethyl)phosphoryl)-alpha-D-mannosyl-(1-4)-alpha-D-glucosaminyl}-O-acyl-1-phosphatidyl-1D-myo-inositol + PAS_chr4_0610 → H2O + PAS_chr4_0610_GPI_G1 in the endoplasmic reticulum. PAS_chr4_0610_GPI_the luminal part of the protein is attached to a GPI anchor via a phosphoethanolaminethe luminal part of the protein is attached to a GPI anchor via a phosphoethanolamine_GPIR_complex, no gene assigned.
- PAS_chr4_0610_GPI_G1 → hdca + PAS_chr4_0610_GPI_G2 in the endoplasmic reticulum. PAS_chr4_0610_GPI_removes the acyl chain from the inositol_Bst1p, no gene assigned.
- H2O + PAS_chr4_0610_GPI_G2 → ocdcea + PAS_chr4_0610_GPI_G3 in the endoplasmic reticulum. PAS_chr4_0610_GPI_removal of the unsaturated acyl chain at the sn-2 position of diacylglycerol to form lyso-GPI_Per1p, no gene assigned.
- Hexacosanoyl-CoA + PAS_chr4_0610_GPI_G3 → H+ + CoA + PAS_chr4_0610_GPI_G4 in the endoplasmic reticulum. PAS_chr4_0610_GPI_C26 saturated acyl chain is transferred to the sn-2 position_Gup1p, no gene assigned.
- Ceramide 3 Phytosphingosinen C260OH C44H89NO5 + PAS_chr4_0610_GPI_G4 → 1,2-Diacylglycerol, yeast-specific + PAS_chr4_0610_GPI_G5 in the endoplasmic reticulum. PAS_chr4_0610_GPI_the lipid moiety is further changed to ceramide consisting of PHS with a hydroxy-C26 fatty acid_Cwh43p_Las21p_Mcd4p_complex, no gene assigned.
- H2O + PAS_chr4_0610_GPI_G5 → ethamp + PAS_chr4_0610_GPI_G6 in the endoplasmic reticulum. PAS_chr4_0610_GPI_removes a PEtN on the second mannose_Ted1p, no gene assigned.
- 6-O-2-O-((2-aminoethyl)phosphoryl)-alpha-D-mannosyl-(1-2)-{alpha-D-mannosyl-2-O-((2-aminoethyl)phosphoryl)-(1-2)-alpha-D-mannosyl-(1-6)-2-O-((2-aminoethyl)phosphoryl)-alpha-D-mannosyl-(1-4)-alpha-D-glucosaminyl}-O-acyl-1-phosphatidyl-1D-myo-inositol + PAS_chr4_0953 → H2O + PAS_chr4_0953_GPI_G1 in the endoplasmic reticulum. PAS_chr4_0953_GPI_the luminal part of the protein is attached to a GPI anchor via a phosphoethanolaminethe luminal part of the protein is attached to a GPI anchor via a phosphoethanolamine_GPIR_complex, no gene assigned.
- PAS_chr4_0953_GPI_G1 → hdca + PAS_chr4_0953_GPI_G2 in the endoplasmic reticulum. PAS_chr4_0953_GPI_removes the acyl chain from the inositol_Bst1p, no gene assigned.
- H2O + PAS_chr4_0953_GPI_G2 → ocdcea + PAS_chr4_0953_GPI_G3 in the endoplasmic reticulum. PAS_chr4_0953_GPI_removal of the unsaturated acyl chain at the sn-2 position of diacylglycerol to form lyso-GPI_Per1p, no gene assigned.
- Hexacosanoyl-CoA + PAS_chr4_0953_GPI_G3 → H+ + CoA + PAS_chr4_0953_GPI_G4 in the endoplasmic reticulum. PAS_chr4_0953_GPI_C26 saturated acyl chain is transferred to the sn-2 position_Gup1p, no gene assigned.
- Ceramide 3 Phytosphingosinen C260OH C44H89NO5 + PAS_chr4_0953_GPI_G4 → 1,2-Diacylglycerol, yeast-specific + PAS_chr4_0953_GPI_G5 in the endoplasmic reticulum. PAS_chr4_0953_GPI_the lipid moiety is further changed to ceramide consisting of PHS with a hydroxy-C26 fatty acid_Cwh43p_Las21p_Mcd4p_complex, no gene assigned.
- H2O + PAS_chr4_0953_GPI_G5 → ethamp + PAS_chr4_0953_GPI_G6 in the endoplasmic reticulum. PAS_chr4_0953_GPI_removes a PEtN on the second mannose_Ted1p, no gene assigned.
- 6-O-2-O-((2-aminoethyl)phosphoryl)-alpha-D-mannosyl-(1-2)-{alpha-D-mannosyl-2-O-((2-aminoethyl)phosphoryl)-(1-2)-alpha-D-mannosyl-(1-6)-2-O-((2-aminoethyl)phosphoryl)-alpha-D-mannosyl-(1-4)-alpha-D-glucosaminyl}-O-acyl-1-phosphatidyl-1D-myo-inositol + PAS_chr1-1_0437 → H2O + PAS_chr1-1_0437_GPI_G1 in the endoplasmic reticulum. PAS_chr1-1_0437_GPI_the luminal part of the protein is attached to a GPI anchor via a phosphoethanolaminethe luminal part of the protein is attached to a GPI anchor via a phosphoethanolamine_GPIR_complex, no gene assigned.
- PAS_chr1-1_0437_GPI_G1 → hdca + PAS_chr1-1_0437_GPI_G2 in the endoplasmic reticulum. PAS_chr1-1_0437_GPI_removes the acyl chain from the inositol_Bst1p, no gene assigned.
- H2O + PAS_chr1-1_0437_GPI_G2 → ocdcea + PAS_chr1-1_0437_GPI_G3 in the endoplasmic reticulum. PAS_chr1-1_0437_GPI_removal of the unsaturated acyl chain at the sn-2 position of diacylglycerol to form lyso-GPI_Per1p, no gene assigned.
- Hexacosanoyl-CoA + PAS_chr1-1_0437_GPI_G3 → H+ + CoA + PAS_chr1-1_0437_GPI_G4 in the endoplasmic reticulum. PAS_chr1-1_0437_GPI_C26 saturated acyl chain is transferred to the sn-2 position_Gup1p, no gene assigned.
- Ceramide 3 Phytosphingosinen C260OH C44H89NO5 + PAS_chr1-1_0437_GPI_G4 → 1,2-Diacylglycerol, yeast-specific + PAS_chr1-1_0437_GPI_G5 in the endoplasmic reticulum. PAS_chr1-1_0437_GPI_the lipid moiety is further changed to ceramide consisting of PHS with a hydroxy-C26 fatty acid_Cwh43p_Las21p_Mcd4p_complex, no gene assigned.
- H2O + PAS_chr1-1_0437_GPI_G5 → ethamp + PAS_chr1-1_0437_GPI_G6 in the endoplasmic reticulum. PAS_chr1-1_0437_GPI_removes a PEtN on the second mannose_Ted1p, no gene assigned.
- 6-O-2-O-((2-aminoethyl)phosphoryl)-alpha-D-mannosyl-(1-2)-{alpha-D-mannosyl-2-O-((2-aminoethyl)phosphoryl)-(1-2)-alpha-D-mannosyl-(1-6)-2-O-((2-aminoethyl)phosphoryl)-alpha-D-mannosyl-(1-4)-alpha-D-glucosaminyl}-O-acyl-1-phosphatidyl-1D-myo-inositol + PAS_chr1-3_0161 → H2O + PAS_chr1-3_0161_GPI_G1 in the endoplasmic reticulum. PAS_chr1-3_0161_GPI_the luminal part of the protein is attached to a GPI anchor via a phosphoethanolaminethe luminal part of the protein is attached to a GPI anchor via a phosphoethanolamine_GPIR_complex, no gene assigned.
- PAS_chr1-3_0161_GPI_G1 → hdca + PAS_chr1-3_0161_GPI_G2 in the endoplasmic reticulum. PAS_chr1-3_0161_GPI_removes the acyl chain from the inositol_Bst1p, no gene assigned.
- H2O + PAS_chr1-3_0161_GPI_G2 → ocdcea + PAS_chr1-3_0161_GPI_G3 in the endoplasmic reticulum. PAS_chr1-3_0161_GPI_removal of the unsaturated acyl chain at the sn-2 position of diacylglycerol to form lyso-GPI_Per1p, no gene assigned.
- Hexacosanoyl-CoA + PAS_chr1-3_0161_GPI_G3 → H+ + CoA + PAS_chr1-3_0161_GPI_G4 in the endoplasmic reticulum. PAS_chr1-3_0161_GPI_C26 saturated acyl chain is transferred to the sn-2 position_Gup1p, no gene assigned.
- Ceramide 3 Phytosphingosinen C260OH C44H89NO5 + PAS_chr1-3_0161_GPI_G4 → 1,2-Diacylglycerol, yeast-specific + PAS_chr1-3_0161_GPI_G5 in the endoplasmic reticulum. PAS_chr1-3_0161_GPI_the lipid moiety is further changed to ceramide consisting of PHS with a hydroxy-C26 fatty acid_Cwh43p_Las21p_Mcd4p_complex, no gene assigned.
- H2O + PAS_chr1-3_0161_GPI_G5 → ethamp + PAS_chr1-3_0161_GPI_G6 in the endoplasmic reticulum. PAS_chr1-3_0161_GPI_removes a PEtN on the second mannose_Ted1p, no gene assigned.
- 6-O-2-O-((2-aminoethyl)phosphoryl)-alpha-D-mannosyl-(1-2)-{alpha-D-mannosyl-2-O-((2-aminoethyl)phosphoryl)-(1-2)-alpha-D-mannosyl-(1-6)-2-O-((2-aminoethyl)phosphoryl)-alpha-D-mannosyl-(1-4)-alpha-D-glucosaminyl}-O-acyl-1-phosphatidyl-1D-myo-inositol + PAS_chr1-3_0209 → H2O + PAS_chr1-3_0209_GPI_G1 in the endoplasmic reticulum. PAS_chr1-3_0209_GPI_the luminal part of the protein is attached to a GPI anchor via a phosphoethanolaminethe luminal part of the protein is attached to a GPI anchor via a phosphoethanolamine_GPIR_complex, no gene assigned.
- PAS_chr1-3_0209_GPI_G1 → hdca + PAS_chr1-3_0209_GPI_G2 in the endoplasmic reticulum. PAS_chr1-3_0209_GPI_removes the acyl chain from the inositol_Bst1p, no gene assigned.
- H2O + PAS_chr1-3_0209_GPI_G2 → ocdcea + PAS_chr1-3_0209_GPI_G3 in the endoplasmic reticulum. PAS_chr1-3_0209_GPI_removal of the unsaturated acyl chain at the sn-2 position of diacylglycerol to form lyso-GPI_Per1p, no gene assigned.
- Hexacosanoyl-CoA + PAS_chr1-3_0209_GPI_G3 → H+ + CoA + PAS_chr1-3_0209_GPI_G4 in the endoplasmic reticulum. PAS_chr1-3_0209_GPI_C26 saturated acyl chain is transferred to the sn-2 position_Gup1p, no gene assigned.
- Ceramide 3 Phytosphingosinen C260OH C44H89NO5 + PAS_chr1-3_0209_GPI_G4 → 1,2-Diacylglycerol, yeast-specific + PAS_chr1-3_0209_GPI_G5 in the endoplasmic reticulum. PAS_chr1-3_0209_GPI_the lipid moiety is further changed to ceramide consisting of PHS with a hydroxy-C26 fatty acid_Cwh43p_Las21p_Mcd4p_complex, no gene assigned.
- H2O + PAS_chr1-3_0209_GPI_G5 → ethamp + PAS_chr1-3_0209_GPI_G6 in the endoplasmic reticulum. PAS_chr1-3_0209_GPI_removes a PEtN on the second mannose_Ted1p, no gene assigned.
- 6-O-2-O-((2-aminoethyl)phosphoryl)-alpha-D-mannosyl-(1-2)-{alpha-D-mannosyl-2-O-((2-aminoethyl)phosphoryl)-(1-2)-alpha-D-mannosyl-(1-6)-2-O-((2-aminoethyl)phosphoryl)-alpha-D-mannosyl-(1-4)-alpha-D-glucosaminyl}-O-acyl-1-phosphatidyl-1D-myo-inositol + PAS_chr2-2_0350 → H2O + PAS_chr2-2_0350_GPI_G1 in the endoplasmic reticulum. PAS_chr2-2_0350_GPI_the luminal part of the protein is attached to a GPI anchor via a phosphoethanolaminethe luminal part of the protein is attached to a GPI anchor via a phosphoethanolamine_GPIR_complex, no gene assigned.
- PAS_chr2-2_0350_GPI_G1 → hdca + PAS_chr2-2_0350_GPI_G2 in the endoplasmic reticulum. PAS_chr2-2_0350_GPI_removes the acyl chain from the inositol_Bst1p, no gene assigned.
- H2O + PAS_chr2-2_0350_GPI_G2 → ocdcea + PAS_chr2-2_0350_GPI_G3 in the endoplasmic reticulum. PAS_chr2-2_0350_GPI_removal of the unsaturated acyl chain at the sn-2 position of diacylglycerol to form lyso-GPI_Per1p, no gene assigned.
- Hexacosanoyl-CoA + PAS_chr2-2_0350_GPI_G3 → H+ + CoA + PAS_chr2-2_0350_GPI_G4 in the endoplasmic reticulum. PAS_chr2-2_0350_GPI_C26 saturated acyl chain is transferred to the sn-2 position_Gup1p, no gene assigned.
- Ceramide 3 Phytosphingosinen C260OH C44H89NO5 + PAS_chr2-2_0350_GPI_G4 → 1,2-Diacylglycerol, yeast-specific + PAS_chr2-2_0350_GPI_G5 in the endoplasmic reticulum. PAS_chr2-2_0350_GPI_the lipid moiety is further changed to ceramide consisting of PHS with a hydroxy-C26 fatty acid_Cwh43p_Las21p_Mcd4p_complex, no gene assigned.
- H2O + PAS_chr2-2_0350_GPI_G5 → ethamp + PAS_chr2-2_0350_GPI_G6 in the endoplasmic reticulum. PAS_chr2-2_0350_GPI_removes a PEtN on the second mannose_Ted1p, no gene assigned.
- 6-O-2-O-((2-aminoethyl)phosphoryl)-alpha-D-mannosyl-(1-2)-{alpha-D-mannosyl-2-O-((2-aminoethyl)phosphoryl)-(1-2)-alpha-D-mannosyl-(1-6)-2-O-((2-aminoethyl)phosphoryl)-alpha-D-mannosyl-(1-4)-alpha-D-glucosaminyl}-O-acyl-1-phosphatidyl-1D-myo-inositol + PAS_chr4_0261 → H2O + PAS_chr4_0261_GPI_G1 in the endoplasmic reticulum. PAS_chr4_0261_GPI_the luminal part of the protein is attached to a GPI anchor via a phosphoethanolaminethe luminal part of the protein is attached to a GPI anchor via a phosphoethanolamine_GPIR_complex, no gene assigned.
- PAS_chr4_0261_GPI_G1 → hdca + PAS_chr4_0261_GPI_G2 in the endoplasmic reticulum. PAS_chr4_0261_GPI_removes the acyl chain from the inositol_Bst1p, no gene assigned.
- H2O + PAS_chr4_0261_GPI_G2 → ocdcea + PAS_chr4_0261_GPI_G3 in the endoplasmic reticulum. PAS_chr4_0261_GPI_removal of the unsaturated acyl chain at the sn-2 position of diacylglycerol to form lyso-GPI_Per1p, no gene assigned.
- Hexacosanoyl-CoA + PAS_chr4_0261_GPI_G3 → H+ + CoA + PAS_chr4_0261_GPI_G4 in the endoplasmic reticulum. PAS_chr4_0261_GPI_C26 saturated acyl chain is transferred to the sn-2 position_Gup1p, no gene assigned.
- Ceramide 3 Phytosphingosinen C260OH C44H89NO5 + PAS_chr4_0261_GPI_G4 → 1,2-Diacylglycerol, yeast-specific + PAS_chr4_0261_GPI_G5 in the endoplasmic reticulum. PAS_chr4_0261_GPI_the lipid moiety is further changed to ceramide consisting of PHS with a hydroxy-C26 fatty acid_Cwh43p_Las21p_Mcd4p_complex, no gene assigned.
- H2O + PAS_chr4_0261_GPI_G5 → ethamp + PAS_chr4_0261_GPI_G6 in the endoplasmic reticulum. PAS_chr4_0261_GPI_removes a PEtN on the second mannose_Ted1p, no gene assigned.
- 0.00866663 6-O-2-O-((2-aminoethyl)phosphoryl)-alpha-D-mannosyl-(1-2)-{alpha-D-mannosyl-2-O-((2-aminoethyl)phosphoryl)-(1-2)-alpha-D-mannosyl-(1-6)-2-O-((2-aminoethyl)phosphoryl)-alpha-D-mannosyl-(1-4)-alpha-D-glucosaminyl}-O-acyl-1-phosphatidyl-1D-myo-inositol + dummyER_DSB → 0.00866663 H2O + dummyER_DSB_GPI_G1 in the endoplasmic reticulum. dummyER_DSB_GPI_the luminal part of the protein is attached to a GPI anchor via a phosphoethanolaminethe luminal part of the protein is attached to a GPI anchor via a phosphoethanolamine_GPIR_complex, no gene assigned.
- dummyER_DSB_GPI_G1 → 0.00866663 hdca + dummyER_DSB_GPI_G2 in the endoplasmic reticulum. dummyER_DSB_GPI_removes the acyl chain from the inositol_Bst1p, no gene assigned.
- 0.00866663 H2O + dummyER_DSB_GPI_G2 → 0.00866663 ocdcea + dummyER_DSB_GPI_G3 in the endoplasmic reticulum. dummyER_DSB_GPI_removal of the unsaturated acyl chain at the sn-2 position of diacylglycerol to form lyso-GPI_Per1p, no gene assigned.
- 0.00866663 Hexacosanoyl-CoA + dummyER_DSB_GPI_G3 → 0.00866663 H+ + 0.00866663 CoA + dummyER_DSB_GPI_G4 in the endoplasmic reticulum. dummyER_DSB_GPI_C26 saturated acyl chain is transferred to the sn-2 position_Gup1p, no gene assigned.
- 0.00866663 Ceramide 3 Phytosphingosinen C260OH C44H89NO5 + dummyER_DSB_GPI_G4 → 0.00866663 1,2-Diacylglycerol, yeast-specific + dummyER_DSB_GPI_G5 in the endoplasmic reticulum. dummyER_DSB_GPI_the lipid moiety is further changed to ceramide consisting of PHS with a hydroxy-C26 fatty acid_Cwh43p_Las21p_Mcd4p_complex, no gene assigned.
- 0.00866663 H2O + dummyER_DSB_GPI_G5 → 0.00866663 ethamp + dummyER_DSB_GPI_G6 in the endoplasmic reticulum. dummyER_DSB_GPI_removes a PEtN on the second mannose_Ted1p, no gene assigned.
- H2O + PAS_chr1-1_0459_GPI_G5 → ethamp + PAS_chr1-1_0459_GPI_G6 in the endoplasmic reticulum. PAS_chr1-1_0459_GPI_removes a PEtN on the second mannose_Ted1p, no gene assigned.
- Sphinganine + Tetracosanoyl-CoA → H+ + CoA + Ceramide-1 (Sphinganine:n-C24:0) in the endoplasmic reticulum. Ceramide-1 synthase (24C), endoplasmic reticular, encoded by PAS_chr1-1_0358.
- H+ + CoA + Ceramide-1 (Sphinganine:n-C24:0) → Sphinganine + Tetracosanoyl-CoA in the endoplasmic reticulum. alkaline ceramidase (ceramide-1), endoplasmic reticulum, encoded by PAS_chr2-2_0252.
- Sphinganine + Tetracosanoyl-CoA → H+ + CoA + Ceramide-1 (Sphinganine:n-C24:0) in the endoplasmic reticulum. Ceramide-1 synthase (24C), endoplasmic reticular, encoded by PAS_chr2-2_0252.
- H2O + 2-Deoxy-D-glucose 6-phosphate → Phosphate + 2-Deoxy-D-glucose in the cytoplasm. 2-deoxyglucose-6-phosphatase, encoded by PAS_chr2-1_0016.
- Reduced thioredoxin + H2O2 → 2 H2O + Oxidized thioredoxin in the nucleus. Thioredoxin, nuclear, irreversible, encoded by PAS_chr4_0284.
- Reduced thioredoxin + H2O2 → 2 H2O + Oxidized thioredoxin in the nucleus. Thioredoxin, nuclear, irreversible, encoded by PAS_chr1-1_0155.
- H2O + NAD+ + 5-Hydroxyindoleacetaldehyde → 2 H+ + NADH + 5-Hydroxyindoleacetate in the cytoplasm. 5-Hydroxyindoleacetaldehyde:NAD+ oxidoreductase, encoded by PAS_chr1-4_0064.
- CoA + 2-Methylacetoacetyl-CoA → Acetyl-CoA + Propanoyl-CoA in the mitochondrion. acetyl-CoA C-acetyltransferase, mitochondrial, encoded by PAS_chr1-4_0304.
- H2O + N-Acetylornithine → Acetate + Ornithine in the cytoplasm. acetylornithine deacetylase, encoded by PAS_chr1-1_0129. Closed in the default model.
- CoA + Apo-[acyl-carrier-protein] → H+ + Adenosine 3',5'-bisphosphate + acyl carrier protein in the cytoplasm. acyl-carrier protein synthase, encoded by PAS_chr1-3_0190.
- H2O + ADP-ribose → 2 H+ + AMP + alpha-D-Ribose 5-phosphate in the cytoplasm. ADPribose diphosphatase, encoded by PAS_chr2-1_0760.
- H2O + Dihydroxyacetone phosphate → Phosphate + Dihydroxyacetone in the vacuole. alkaline phosphatase, encoded by PAS_chr2-2_0084.
- O-Acetyl-L-serine + Hydrogen sulfide → H+ + Acetate + L-Cysteine in the mitochondrion. cysteine synthase, encoded by PAS_chr2-1_0862.
- ATP + L-Cysteine + tRNA(Cys) → Diphosphate + AMP + L-Cysteinyl-tRNA(Cys) in the mitochondrion. Cysteinyl-tRNA synthetase, no gene assigned.
- L-Cysteine + [Enzyme]-cysteine → L-Alanine + [Enzyme]-S-sulfanylcysteine in the mitochondrion. cysteine synthase, encoded by PAS_chr3_0037.
- Oxygen + H2O + D-Alanine → H2O2 + Ammonium + Pyruvate in the peroxisome. D-Alanine Oxidase, encoded by PAS_chr3_0406.
- H2O + H+ + 2,5-Diamino-6-(5'-phosphoribosylamino)-4-pyrimidineone → Ammonium + 5-Amino-6-(5'-phosphoribosylamino)uracil in the cytoplasm. diaminohydroxyphosphoribosylaminopryrimidine deaminase (25drapp), encoded by PAS_chr1-3_0239.
- ATP + CoA + (9Z,12Z,15Z)-Octadecatrienoic acid → Diphosphate + AMP + (9Z,12Z,15Z)-Octadecatrienoyl-CoA in the cytoplasm. fatty-acid--CoA ligase (octadecatrienoate), encoded by PAS_chr2-1_0785.
- ATP + CoA + (9Z,12Z,15Z)-Octadecatrienoic acid → Diphosphate + AMP + (9Z,12Z,15Z)-Octadecatrienoyl-CoA in the cytoplasm. fatty-acid--CoA ligase (octadecatrienoate), encoded by PAS_chr4_0352.
- ATP + CoA + (9Z,12Z,15Z)-Octadecatrienoic acid → Diphosphate + AMP + (9Z,12Z,15Z)-Octadecatrienoyl-CoA in the cytoplasm. fatty-acid--CoA ligase (octadecatrienoate), encoded by PAS_chr1-4_0080.
- 4 H+ + Oxygen + 4 Fe2+ → 2 H2O + 4 Fe3+ in the cytoplasm. L-ascorbate:oxygen oxidoreductase, encoded by PAS_chr2-1_0787.
- H2O + ATP + L-Glutamine + L-Glutamyl-tRNA(Gln) → H+ + Phosphate + ADP + L-Glutamate + L-Glutaminyl-tRNA(Gln) in the mitochondrion. glutamyl-tRNA(Gln) amidotransferase, encoded by PAS_chr4_0705.
- ATP + D-gluconate → H+ + ADP + 6-Phospho-D-gluconate in the cytoplasm. gluconokinase, encoded by PAS_chr1-4_0669.
- GTP → Diphosphate + 3',5'-Cyclic GMP in the cytoplasm. guanylate cyclase, encoded by PAS_chr4_0356.
- H2O + 3',5'-Cyclic GMP → H+ + GMP in the cytoplasm. 3',5'-cyclic-nucleotide phosphodiesterase, encoded by PAS_FragB_0008.
- H2O + Leukotriene A4 → Leukotriene B4 in the cytoplasm. Leukotriene A-4 hydrolase, encoded by PAS_chr2-1_0487.
- H2O + Oxygen + Methylamine → Ammonium + H2O2 + Formaldehyde in the cytoplasm. Methylamine oxidase, encoded by PAS_chr2-1_0307.
- H2O + Oxygen + Methylamine → Ammonium + H2O2 + Formaldehyde in the cytoplasm. Methylamine oxidase, encoded by PAS_chr4_0621.
- H2O + Oxygen + Methylamine → Ammonium + H2O2 + Formaldehyde in the cytoplasm. Methylamine oxidase, encoded by PAS_chr1-4_0441.
- NAD+ + CoA + (S)-Methylmalonate semialdehyde → CO2 + NADH + Propanoyl-CoA in the mitochondrion. (S)-Methylmalonate semialdehyde:NAD+ oxidoreductase (CoA-propanoylating), encoded by PAS_chr4_0470.
- H2O + NAD+ → 2 H+ + AMP + Nicotinamide D-ribonucleotide in the cytoplasm. NAD diphosphatase, encoded by PAS_chr1-1_0395.
- H2O + ATP → H+ + Phosphate + ADP in the cytoplasm. ATPase, encoded by PAS_chr3_0342.
- H2O + ATP → H+ + Phosphate + ADP in the cytoplasm. ATPase, encoded by PAS_chr1-3_0195.
- H2O + ATP → H+ + Phosphate + ADP in the cytoplasm. ATPase, encoded by PAS_chr1-1_0002.
- H2O + ATP → H+ + Phosphate + ADP in the cytoplasm. ATPase, encoded by PAS_chr1-1_0054.
- H2O + ATP → H+ + Phosphate + ADP in the cytoplasm. ATPase, encoded by PAS_chr1-1_0079.
- H2O + ATP → H+ + Phosphate + ADP in the cytoplasm. ATPase, encoded by PAS_chr1-1_0114.
- H2O + ATP → H+ + Phosphate + ADP in the cytoplasm. ATPase, encoded by PAS_chr1-1_0117.
- H2O + ATP → H+ + Phosphate + ADP in the cytoplasm. ATPase, encoded by PAS_chr1-1_0299.
- H2O + ATP → H+ + Phosphate + ADP in the cytoplasm. ATPase, encoded by PAS_chr1-1_0428.
- H2O + ATP → H+ + Phosphate + ADP in the cytoplasm. ATPase, encoded by PAS_chr1-4_0233.
- H2O + ATP → H+ + Phosphate + ADP in the cytoplasm. ATPase, encoded by PAS_chr1-4_0519.
- H2O + ATP → H+ + Phosphate + ADP in the cytoplasm. ATPase, encoded by PAS_chr2-1_0011.
- H2O + ATP → H+ + Phosphate + ADP in the cytoplasm. ATPase, encoded by PAS_chr2-1_0807.
- H2O + ATP → H+ + Phosphate + ADP in the cytoplasm. ATPase, encoded by PAS_chr2-1_0057.
- H2O + ATP → H+ + Phosphate + ADP in the cytoplasm. ATPase, encoded by PAS_chr2-1_0813.
- H2O + ATP → H+ + Phosphate + ADP in the cytoplasm. ATPase, encoded by PAS_chr2-1_0710.
- H2O + ATP → H+ + Phosphate + ADP in the cytoplasm. ATPase, encoded by PAS_chr2-1_0756.
- H2O + ATP → H+ + Phosphate + ADP in the cytoplasm. ATPase, encoded by PAS_chr3_0342.
- H2O + ATP → H+ + Phosphate + ADP in the cytoplasm. ATPase, encoded by PAS_chr3_0731.
- H2O + ATP → H+ + Phosphate + ADP in the cytoplasm. ATPase, encoded by PAS_chr3_0881.
- H2O + ATP → H+ + Phosphate + ADP in the cytoplasm. ATPase, encoded by PAS_chr3_0918.
- H2O + ATP → H+ + Phosphate + ADP in the cytoplasm. ATPase, encoded by PAS_chr3_1006.
- H2O + ATP → H+ + Phosphate + ADP in the cytoplasm. ATPase, encoded by PAS_chr3_1091.
- H2O + ATP → H+ + Phosphate + ADP in the cytoplasm. ATPase, encoded by PAS_chr4_0736 and PAS_chr4_0731 and PAS_chr4_0226 and PAS_chr4_0300 and PAS_chr4_0387.
- H2O + ATP → H+ + Phosphate + ADP in the cytoplasm. ATPase, encoded by PAS_chr4_0419 and PAS_chr4_0732.
- ATP + H2O → ADP + Phosphate + H+ in the endoplasmic reticulum. ATPase, encoded by PAS_chr2-1_0140.
- ATP + H2O → ADP + Phosphate + H+ in the endoplasmic reticulum. ATPase, encoded by PAS_chr3_0230.
- ATP + H2O → ADP + Phosphate + H+ in the endoplasmic reticulum. ATPase, encoded by PAS_chr3_0368.
- ATP + H2O → ADP + Phosphate + H+ in the endoplasmic reticulum. ATPase, encoded by PAS_FragD_0026.
- ATP + H2O → ADP + Phosphate + H+ in the Golgi. ATPase, encoded by PAS_chr1-4_0325.
- ATP + H2O → ADP + Phosphate + H+ in the Golgi. ATPase, encoded by PAS_chr4_0662.
- H2O + ATP → H+ + Phosphate + ADP in the mitochondrion. ATPase, encoded by PAS_chr3_0365.
- H2O + ATP → H+ + Phosphate + ADP in the mitochondrion. ATPase, encoded by PAS_chr3_0402.
- H2O + GTP → Phosphate + GDP + H+ in the vacuole. nucleoside-triphosphatase (GTP), encoded by PAS_chr1-4_0644.
- H2O + GTP → Phosphate + GDP + H+ in the vacuole. nucleoside-triphosphatase (GTP), encoded by PAS_chr4_0219.
- ATP + L-Proline + tRNA(Pro) → Diphosphate + AMP + L-Prolyl-tRNA(Pro) in the mitochondrion. Prolyl-tRNA synthetase, encoded by PAS_chr1-1_0391.
- 2 H+ + 2 Superoxide anion → Oxygen + H2O2 in the cytoplasm. superoxide dismutase, encoded by PAS_chr4_0786.
- 2 H+ + 2 Superoxide anion → Oxygen + H2O2 in the cytoplasm. superoxide dismutase, encoded by PAS_chr1-1_0275.
- 2 H+ + 2 Superoxide anion → H2O2 + Oxygen in the mitochondrion. superoxide dismutase, encoded by PAS_chr2-1_0230.
- 2 H+ + 2 Superoxide anion → H2O2 + Oxygen in the mitochondrion. superoxide dismutase, encoded by PAS_chr1-4_0071.
- 2 H+ + 2 Superoxide anion → H2O2 + Oxygen in the mitochondrion. superoxide dismutase, encoded by PAS_chr4_0788.
- 2 H+ + 2 Superoxide anion → H2O2 + Oxygen in the mitochondrion. superoxide dismutase, encoded by PAS_chr1-1_0275.
- H+ + NADH + D-Xylulose → NAD+ + D-Arabitol in the cytoplasm. D-arabinitol dehydrogenase (D-xyulose-forming), encoded by PAS_chr2-1_0775.
- H2O + (S)-3-Hydroxyisobutyryl-CoA → H+ + CoA + (S)-3-Hydroxyisobutyrate in the mitochondrion. 3-hydroxyisobutyryl-CoA hydrolase, mitochondrial, encoded by PAS_chr3_0937.
- ATP + NADH → H+ + ADP + NADPH in the mitochondrion. ATP:NADH 2'-phosphotransferase, encoded by PAS_chr1-4_0124.
- H2O + H+ + GTP → Formamidopyrimidine nucleoside triphosphate in the cytoplasm. GTP 8,9-hydrolase, encoded by PAS_chr1-1_0062.
- H2O + Formamidopyrimidine nucleoside triphosphate → 2 H+ + Formate + 2,5-Diaminopyrimidine nucleoside triphosphate in the cytoplasm. formamidopyrimidine nucleoside triphosphate amidohydrolase, encoded by PAS_chr1-1_0062.
- 2,5-Diaminopyrimidine nucleoside triphosphate → 2,5-Diamino-6-(5'-triphosphoryl-3',4'-trihydroxy-2'-oxopentyl)-amino-4-oxopyrimidine in the cytoplasm. 2,5-Diaminopyrimidine nucleoside triphosphate mutase, encoded by PAS_chr1-1_0062.
- 2,5-Diamino-6-(5'-triphosphoryl-3',4'-trihydroxy-2'-oxopentyl)-amino-4-oxopyrimidine → H2O + 2-Amino-4-hydroxy-6-(erythro-1,2,3-trihydroxypropyl)dihydropteridine triphosphate in the cytoplasm. 2-Amino-4-hydroxy-6-(erythro-1,2,3-trihydroxypropyl) dihydropteridine triphosphate hydrolase, encoded by PAS_chr1-1_0062.
- 3 H2O + 2-Amino-4-hydroxy-6-(erythro-1,2,3-trihydroxypropyl)dihydropteridine triphosphate → 2 H+ + 3 Phosphate + Dihydroneopterin in the cytoplasm. alkaline phosphatase (Dihydroneopterin), encoded by PAS_chr2-2_0084.
- Isocitrate → Glyoxylate + Succinate in the peroxisome. Isocitrate lyase, encoded by PAS_chr1-4_0338.
- 5 Phosphate + 5 ATP → oligophosphate (5-P) + 5 ADP in the vacuole. ATP:oligophosphate phosphotransferase, encoded by PAS_chr1-4_0017.
- 20 oligophosphate (5-P) → polyphosphate (100-P) + 20 H2O in the vacuole. Endopolyhosphatase, encoded by PAS_chr1-4_0017.
- polyphosphate (100-P) + 20 H2O → 20 oligophosphate (5-P) in the vacuole. Endopolyhosphatase, encoded by PAS_chr1-4_0017.
- oligophosphate (5-P) + 4 H2O → 5 Phosphate in the vacuole. Exopolyphosphatase, encoded by PAS_chr2-1_0101.
- oligophosphate (5-P) + 5 ADP → 5 Phosphate + 5 ATP in the vacuole. ATP:oligophosphate phosphotransferase, encoded by PAS_chr1-4_0017.
- oligophosphate (5-P) + 5 ADP → 5 Phosphate + 5 ATP in the vacuole. ATP:oligophosphate phosphotransferase, encoded by PAS_chr2-2_0420.
- oligophosphate (5-P) + 5 ADP → 5 Phosphate + 5 ATP in the vacuole. ATP:oligophosphate phosphotransferase, encoded by PAS_chr2-1_0668.
- 5 Phosphate + 5 ATP → oligophosphate (5-P) + 5 ADP in the vacuole. ATP:oligophosphate phosphotransferase, encoded by PAS_chr2-2_0420.
- 5 Phosphate + 5 ATP → oligophosphate (5-P) + 5 ADP in the vacuole. ATP:oligophosphate phosphotransferase, encoded by PAS_chr2-1_0668.
- H2O + Chitin (monomer) → Chitosan + Acetate in the extracellular. chitin deacetylase, encoded by PAS_chr1-1_0103.
- H2O + 4-Nitrophenyl phosphate → H+ + Phosphate + 4-Nitrophenol in the cytoplasm. 4-Nitrophenyl phosphate phosphohydrolase, encoded by PAS_chr2-2_0034.
- H2O + Oxygen + 1,3-Diaminopropane → Ammonium + H2O2 + 3-Aminopropanal in the cytoplasm. primary-amine oxidase, encoded by PAS_chr2-1_0307.
- H2O + Oxygen + 1,3-Diaminopropane → Ammonium + H2O2 + 3-Aminopropanal in the cytoplasm. primary-amine oxidase, encoded by PAS_chr4_0621.
- H2O + Oxygen + 1,3-Diaminopropane → Ammonium + H2O2 + 3-Aminopropanal in the cytoplasm. primary-amine oxidase, encoded by PAS_chr1-4_0441.
- H2O + ATP + L-Glutamine + L-Aspartyl-tRNA(Asn) → Phosphate + ADP + L-Glutamate + L-Asparaginyl-tRNA(Asn) in the mitochondrion. Asp-tRNA(Asn):L-glutamine amido-ligase (ADP-forming), encoded by PAS_chr4_0705.
- 4 H+ + Uroporphyrinogen I → 4 CO2 + Coproporphyrinogen I in the cytoplasm. uroporphyrinogen decarboxylase (uroporphyrinogen I), encoded by PAS_chr3_0954.
- H2O + Oxygen + Cadaverine → Ammonium + H2O2 + 5-Aminopentanal in the cytoplasm. primary-amine oxidase, encoded by PAS_chr2-1_0307.
- H2O + Oxygen + Cadaverine → Ammonium + H2O2 + 5-Aminopentanal in the cytoplasm. primary-amine oxidase, encoded by PAS_chr4_0621.
- H2O + Oxygen + Cadaverine → Ammonium + H2O2 + 5-Aminopentanal in the cytoplasm. primary-amine oxidase, encoded by PAS_chr1-4_0441.
- H+ + ATP + Lipoate → Diphosphate + Lipoyl-AMP in the cytoplasm. ATP:lipoate adenylyltransferase, encoded by PAS_chr4_0691. Closed in the default model.
- Lipoyl-AMP + Apoprotein → 2 H+ + AMP + Protein N6-(lipoyl)lysine in the cytoplasm. lipoate protein ligase, encoded by PAS_chr4_0691. Closed in the default model.
- GDP-D-mannose + G10694 → GDP + H+ + (GlcNAc)2(Man)9(Asn)1 in the Golgi. initiation-specific alpha-1,6-mannosyltransferase, encoded by PAS_chr1-3_0251.
- (GlcNAc)2(Man)9(Asn)1 → 9 Mannan + 2 Chitin (monomer) in the Golgi. N-glycan contribution to mannan and chitin, no gene assigned.
- 0.5 Oxygen + Ubiquinol-6 → H2O + Ubiquinone-6 in the mitochondrion. Alternative oxidase, encoded by PAS_chr3_0408.
- H2O + 4-Fumarylacetoacetate → H+ + Fumarate + Acetoacetate in the cytoplasm. fumarylacetoacetase, encoded by PAS_chr1-1_0164.
- H2O + GTP → H+ + Phosphate + GDP in the cytoplasm. nucleoside-triphosphatase (GTP), encoded by PAS_chr1-4_0015.
- H2O + Trehalose → 2 D-Glucose in the extracellular. alpha,alpha-trehalase, extracellular, encoded by PAS_chr4_0342.
- H+ + phosphatidylserine, yeast-specific → CO2 + phosphatidylethanolamine, yeast-specific in the vacuole. phosphatidylserine decarboxylase, yeast-specific, vacuolar, encoded by PAS_chr3_1127.
- H2O + NAD+ + 4-Aminobutanal → 2 H+ + NADH + 4-Aminobutanoate in the mitochondrion. Aminobutyraldehyde dehydrogenase, mitochondrial, encoded by PAS_chr2-1_0506.
- H2O + NAD+ + 4-Aminobutanal → 2 H+ + NADH + 4-Aminobutanoate in the mitochondrion. Aminobutyraldehyde dehydrogenase, mitochondrial, encoded by PAS_chr3_0987.
- H2O + NAD+ + 4-Aminobutanal → 2 H+ + NADH + 4-Aminobutanoate in the mitochondrion. Aminobutyraldehyde dehydrogenase, mitochondrial, encoded by PAS_chr4_0043.
- H2O + NAD+ + 4-Aminobutanal → 2 H+ + NADH + 4-Aminobutanoate in the mitochondrion. Aminobutyraldehyde dehydrogenase, mitochondrial, encoded by PAS_chr4_0470.
- ATP + AMP → 2 ADP in the mitochondrion. adenylate kinase, mitochondrial, encoded by PAS_chr2-1_0111.
- 2 ADP → ATP + AMP in the mitochondrion. adenylate kinase, mitochondrial, encoded by PAS_chr2-1_0111.
- ATP → Diphosphate + cAMP in the cytoplasm. adenylate cyclase, encoded by PAS_chr1-4_0566.
- H2O + cAMP → H+ + AMP in the cytoplasm. 3',5'-cyclic-nucleotide phosphodiesterase, encoded by PAS_FragB_0008.
- H2O + cAMP → H+ + AMP in the cytoplasm. 3',5'-cyclic-nucleotide phosphodiesterase, encoded by PAS_chr1-4_0566.
- ATP → Diphosphate + cAMP in the cytoplasm. adenylate cyclase, encoded by PAS_chr4_0356.
- H2O + NAD+ + Acetaldehyde → 2 H+ + NADH + Acetate in the mitochondrion. aldehyde dehydrogenase (acetylaldehyde, NAD), mitochondrial, encoded by PAS_chr2-1_0506.
- H2O + NAD+ + Acetaldehyde → 2 H+ + NADH + Acetate in the mitochondrion. aldehyde dehydrogenase (acetylaldehyde, NAD), mitochondrial, encoded by PAS_chr3_0987.
- H2O + NAD+ + Acetaldehyde → 2 H+ + NADH + Acetate in the mitochondrion. aldehyde dehydrogenase (acetylaldehyde, NAD), mitochondrial, encoded by PAS_chr4_0043.
- H2O + NAD+ + Acetaldehyde → 2 H+ + NADH + Acetate in the mitochondrion. aldehyde dehydrogenase (acetylaldehyde, NAD), mitochondrial, encoded by PAS_chr4_0470.
- H2O + Indole-3-acetamide → Ammonium + Indole-3-acetate in the cytoplasm. amidase, encoded by PAS_chr3_0283.
- H2O + H+ + AMP → Ammonium + IMP in the cytoplasm. Adenosine monophosphate deaminase, encoded by PAS_c121_0009.
- 2 H+ + 2 ADP → H2O + P1,P4-Bis(5'-adenosyl) tetraphosphate in the cytoplasm. Ap4A hydrolase, reversible, encoded by PAS_chr2-1_0146.
- H2O + P1,P4-Bis(5'-adenosyl) tetraphosphate → 2 H+ + 2 ADP in the cytoplasm. Ap4A hydrolase, reversible, encoded by PAS_chr2-1_0146.
- ATP + L-Arginine + tRNA(Arg) → Diphosphate + AMP + L-Arginyl-tRNA(Arg) in the mitochondrion. Arginyl-tRNA synthetase, mitochondrial, encoded by PAS_chr3_0166.
- ATP + L-Asparagine + tRNA(Asn) → Diphosphate + AMP + L-Asparaginyl-tRNA(Asn) in the mitochondrion. asparaginyl-tRNA synthetase, miotchondrial, encoded by PAS_chr1-1_0392.
- H+ + ATP + ADP → Phosphate + P1,P4-Bis(5'-adenosyl) tetraphosphate in the cytoplasm. ATP adenylyltransferase, encoded by PAS_chr1-1_0323.
- H+ + NADPH + Ergosta-5,7,22,24,(28)-tetraen-3beta-ol → NADP + Ergosterol in the endoplasmic reticulum. C-s24 sterol reductase, endoplamic reticular, encoded by PAS_chr4_0063.
- H+ + NADPH + Ergosta-5,7,22,24,(28)-tetraen-3beta-ol → NADP + Ergosterol in the endoplasmic reticulum. C-s24 sterol reductase, endoplamic reticular, encoded by PAS_chr4_0737.
- 2 H2O2 → Oxygen + 2 H2O in the peroxisome. catalase, encoded by PAS_chr2-2_0131.
- H2O + H+ + Cytosine → Ammonium + Uracil in the cytoplasm. Cytosine deaminase, encoded by PAS_chr2-1_0047.
- ATP + CMP → ADP + CDP in the cytoplasm. cytidylate kinase (CMP), encoded by PAS_chr2-1_0543.
- H2O + Phosphatidate, yeast-specific → Phosphate + 1,2-Diacylglycerol, yeast-specific in the endoplasmic reticulum. diacylglycerol pyrophosphate phosphatase, yeast-specific, encoded by PAS_chr3_0072.
- H2O + Phosphatidate, yeast-specific → Phosphate + 1,2-Diacylglycerol, yeast-specific in the endoplasmic reticulum. diacylglycerol pyrophosphate phosphatase, yeast-specific, encoded by PAS_chr3_0512.
- Dihydroneopterin → 2-Amino-4-hydroxy-6-hydroxymethyl-7,8-dihydropteridine + Glycolaldehyde in the mitochondrion. dihydroneopterin aldolase, encoded by PAS_chr2-2_0302.
- 2-Amino-4-hydroxy-6-hydroxymethyl-7,8-dihydropteridine + 4-Aminobenzoate → H2O + Dihydropteroate in the mitochondrion. dihydropteroate synthase, mitochondrial, encoded by PAS_chr2-2_0302.
- ATP + 2-Amino-4-hydroxy-6-hydroxymethyl-7,8-dihydropteridine → H+ + AMP + 2-Amino-4-hydroxy-6-hydroxymethyl-7,8-dihydropteridine diphosphate in the mitochondrion. 2-amino-4-hydroxy-6-hydroxymethyldihydropteridine diphosphokinase, mitochondrial, encoded by PAS_chr2-2_0302.
- 2-Amino-4-hydroxy-6-hydroxymethyl-7,8-dihydropteridine diphosphate + 4-Aminobenzoate → Diphosphate + Dihydropteroate in the mitochondrion. dihydropteroate synthase, mitochondrial, encoded by PAS_chr2-2_0302.